1737424.0 (lanl/friendlyNets): Starch and sucrose metabolism
Organism: Blautia massiliensis (ex Durand et al. 2017)
10 reactions and 17 genes.
The model file names no subsystems; reactions are grouped by the subsystem or pathway that their identifiers have in BiGG, VMH, KEGG or MetaCyc, so a group may be only a fragment of its pathway.

1. ATP:alpha-D-glucose-1-phosphate adenylyltransferase, EC 2.7.7.27
   ATP + Glucose-1-phosphate → ADPglucose + PPi  (cytosol)
   Genes: (UEA29288.1 or UEA29744.1 or UEA29289.1) and UEA29743.1

2. Maltodextrin glucosidase (maltotriose), EC 2.4.1.8, 3.2.1.20
   H2O + Amylotriose ⇌ D-Glucose + Maltose  (cytosol)
   Genes: UEA28191.1 or UEA28449.1

3. Amylomaltase (maltotetraose), EC 2.4.1.25, 2.4.1.8, 3.2.1.20
   Maltose + Maltotetraose ⇌ D-Glucose + Maltopentaose  (cytosol)
   Genes: UEA28817.1 or UEA27789.1

4. Maltose:phosphate 1-beta-D-glucosyltransferase, EC 2.4.1.8
   Phosphate + Maltose ⇌ beta-D-Glucose 1-phosphate + D-Glucose  (cytosol)
   Genes: UEA28506.1 or UEA29532.1

5. Amylomaltase (maltopentaose), EC 2.4.1.25, 2.4.1.8, 3.2.1.20
   Maltose + Maltopentaose ⇌ Maltohexaose + D-Glucose  (cytosol)
   Genes: UEA28817.1 or UEA27789.1

6. Amylomaltase (maltotriose), EC 2.4.1.25, 2.4.1.8, 3.2.1.20
   Amylotriose + Maltose ⇌ D-Glucose + Maltotetraose  (cytosol)
   Genes: UEA28817.1 or UEA27789.1

7. maltose glucohydrolase, EC 3.2.1.20
   H2O + Maltose → 2 D-Glucose  (cytosol)
   Genes: UEA28191.1 or UEA28449.1 or UEA30051.1

8. CTP:alpha-D-glucose-1-phosphate cytidylyltransferase, EC 2.7.7.33
   CTP + Glucose-1-phosphate → PPi + CDP-glucose  (cytosol)
   Genes: UEA29473.1

9. Maltose-6'-phosphate 6-phosphoglucohydrolase, EC 3.2.1.122
   H2O + maltose-6-phosphate → D-Glucose + D-glucose-6-phosphate  (cytosol)
   Genes: UEA29917.1

10. cellobiose glucohydrolase, EC 3.2.1.21, 3.2.1.74
   CELB + H2O → 2 D-Glucose  (cytosol)
   Genes: UEA29528.1 or UEA28297.1 or UEA28324.1 or UEA29928.1